combinedModel (diCenzo-Lab/011_2023_Soybean_FBA): bja00910
Organism: an organism or community that the file does not name
5 reactions and 35 genes.
The model file names no subsystems; reactions are grouped by the subsystem or pathway that their identifiers have in BiGG, VMH, KEGG or MetaCyc, so a group may be only a fragment of its pathway.

1. Bacteroid_ASPT
   Bacteroid_MNXM42 <=> Bacteroid_MNXM15 + Bacteroid_MNXM93  (cytosol)
   Genes: Bacteroid_blr1326

2. Bacteroid_GLYCL
   Bacteroid_MNXM29 + Bacteroid_MNXM79 + Bacteroid_MNXM8 <=> Bacteroid_MNXM10 + Bacteroid_MNXM13 + Bacteroid_MNXM15 + Bacteroid_MNXM183  (cytosol)
   Genes: Bacteroid_blr5751

3. Bacteroid_HCO3E
   Bacteroid_MNXM13 + Bacteroid_MNXM2 <=> Bacteroid_MNXM1 + Bacteroid_MNXM60  (cytosol)
   Genes: Bacteroid_bll2065

4. Bacteroid_FDXNRy
   2 Bacteroid_MNXM169 + Bacteroid_MNXM1 + Bacteroid_MNXM5 <=> 2 Bacteroid_MNXM178 + Bacteroid_MNXM6  (cytosol)
   Genes: Bacteroid_bll0100

5. Bacteroid_NIT
   8 Bacteroid_MNXM169 + 16 Bacteroid_MNXM2 + 16 Bacteroid_MNXM3 + Bacteroid_MNXM724 => 8 Bacteroid_MNXM178 + Bacteroid_MNXM195 + 14 Bacteroid_MNXM1 + 16 Bacteroid_MNXM7 + 16 Bacteroid_MNXM9 + 2 Bacteroid_fixed  (cytosol)
   Genes: Bacteroid_blr2038 and Bacteroid_blr1773 and Bacteroid_blr1774 and (Bacteroid_blr2767) and Bacteroid_blr2768 and Bacteroid_blr2769 and Bacteroid_bll2759 and (Bacteroid_bll2109 or Bacteroid_bll2757) and Bacteroid_bll2760 and Bacteroid_blr2763 and Bacteroid_blr2764 and Bacteroid_blr2766 and Bacteroid_bsr2765 and (Bacteroid_blr2036) and Bacteroid_bsr2770 and Bacteroid_bsr1757 and Bacteroid_bsr1775 and Bacteroid_blr2037 and Bacteroid_blr1759 and Bacteroid_blr1743 and Bacteroid_blr1745 and Bacteroid_blr1769 and Bacteroid_blr1744 and Bacteroid_blr1746 and Bacteroid_blr1770 and Bacteroid_blr4486 and (Bacteroid_blr1756) and Bacteroid_blr1771 and Bacteroid_blr1747 and Bacteroid_blr1761

Genes: Bacteroid_blr1326, Bacteroid_bll0100, Bacteroid_blr5751, Bacteroid_bll2065, Bacteroid_blr2038, Bacteroid_blr1773, Bacteroid_blr1774, Bacteroid_blr2767, Bacteroid_blr2768, Bacteroid_blr2769, Bacteroid_bll2759, Bacteroid_bll2109, Bacteroid_bll2757, Bacteroid_bll2760, Bacteroid_blr2763, Bacteroid_blr2764, Bacteroid_blr2766, Bacteroid_bsr2765, Bacteroid_blr2036, Bacteroid_bsr2770, Bacteroid_bsr1757, Bacteroid_bsr1775, Bacteroid_blr2037, Bacteroid_blr1759, Bacteroid_blr1743, Bacteroid_blr1745, Bacteroid_blr1769, Bacteroid_blr1744, Bacteroid_blr1746, Bacteroid_blr1770, Bacteroid_blr4486, Bacteroid_blr1756, Bacteroid_blr1771, Bacteroid_blr1747, Bacteroid_blr1761